AGORA2 Ruminiclostridium sp KB18: Galactose metabolism
Organism: Ruminiclostridium sp KB18
5 reactions and 18 genes.

1. UTP-Glucose-1-Phosphate Uridylyltransferase, EC 2.7.7.9
   D-Glucose 1-phosphate + H+ + UTP <-> Diphosphate + UDPglucose  (cytosol)
   Genes: A4V00_RS07245

2. UDPglucose 4-Epimerase, EC 5.1.3.2
   UDPglucose <-> UDP-D-galactose(2-)  (cytosol)
   Genes: A4V00_RS19305 or A4V00_RS01700

3. Galactose-1-Phosphate Uridylyltransferase, EC 2.7.7.10, 2.7.7.64
   D-galactopyranose 1-phosphate + H+ + UTP <-> Diphosphate + UDP-D-galactose(2-)  (cytosol)
   Genes: A4V00_RS10315

4. b-galactosidase, EC 3.2.1.23
   H2O + Lactose -> D-Galactose + D-glucose  (cytosol)
   Genes: A4V00_RS06600 or A4V00_RS00910 or A4V00_RS09010 or A4V00_RS01165 or A4V00_RS12470 or A4V00_RS11360 or A4V00_RS00905 or A4V00_RS12645 or A4V00_RS06295 or A4V00_RS00305 or A4V00_RS13100 or A4V00_RS00915 or A4V00_RS06735

5. Galactokinase, EC 2.7.1.6
   ATP + D-Galactose -> ADP + D-galactopyranose 1-phosphate + H+  (cytosol)
   Genes: A4V00_RS17130

Genes: A4V00_RS17130, A4V00_RS10315, A4V00_RS07245, A4V00_RS06600, A4V00_RS00910, A4V00_RS09010, A4V00_RS01165, A4V00_RS12470, A4V00_RS11360, A4V00_RS00905, A4V00_RS12645, A4V00_RS06295, A4V00_RS00305, A4V00_RS13100, A4V00_RS00915, A4V00_RS06735, A4V00_RS19305, A4V00_RS01700